One subsystem of 1091045.3 (emmamglass/PATHGENN), a genome-scale metabolic model of Cutibacterium acnes subsp. defendens ATCC 11828: 29 reactions and 58 genes.
The model file names no subsystems; reactions are grouped by the subsystem or pathway that their identifiers have in BiGG, VMH, KEGG or MetaCyc, so a group may be only a fragment of its pathway.
Identifiers like pad:TIIST44_09555 are KEGG genes, often of other species, which seem to stand in for this genome's matching genes.

reaction | equation | compartment | EC | gene rule | PMID
Aldose 1-epimerase | D-Glucose <=> beta-D-Glucose | cytosol | 5.1.3.3 | pad:TIIST44_09555 | -
Glucokinase | ATP + beta-D-Glucose <=> ADP + H+ + beta-D-Glucose 6-phosphate | cytosol | 2.7.1.1, 2.7.1.2 | dda:Dd703_0065 or myl:C3E77_01360 or thep:DYI95_002285 or pad:TIIST44_10835 or lim:L103DPR2_00083 | -
Salicin 6-phosphate glucohydrolase | Salicin-6P + H2O <=> Saligenin + beta-D-Glucose 6-phosphate | cytosol | 3.2.1.86 | pad:TIIST44_04930 or pad:TIIST44_08915 | -
Arbutin 6-phosphate glucohydrolase | Arbutin-6P + H2O <=> Quinol + beta-D-Glucose 6-phosphate | cytosol | 3.2.1.86 | pad:TIIST44_04930 or pad:TIIST44_08915 | -
Glucose-6-Phosphate Isomerase | D-glucose-6-phosphate <=> beta-D-Glucose 6-phosphate | cytosol | 5.1.3.15, 5.3.1.9 | pad:TIIST44_03390 or cacn:RN83_10560 or ace:Acel_0467 | -
Glucose-6-Phosphate Isomerase | beta-D-Glucose 6-phosphate <=> D-fructose-6-phosphate | cytosol | 5.3.1.9 | pad:TIIST44_03390 or ace:Acel_0467 | -
ATP:alpha-D-glucose 6-phosphotransferase | ATP + ALPHA-D-GLUCOSE <=> ADP + H+ + 6-O-phosphonato-alpha-D-glucopyranose | cytosol | 2.7.1.1, 2.7.1.2 | dda:Dd703_0065 or myl:C3E77_01360 or thep:DYI95_002285 or pad:TIIST44_10835 or lim:L103DPR2_00083 | -
RXN-6182 | 6-O-phosphonato-alpha-D-glucopyranose <=> 6-O-phosphonato-beta-D-fructofuranose | cytosol | 5.3.1.9 | pad:TIIST44_03390 or ace:Acel_0467 | -
6-phosphofructokinase | ATP + 6-O-phosphonato-beta-D-fructofuranose <=> ADP + H+ + 1,6-di-O-phosphonato-beta-D-fructofuranose | cytosol | 2.7.1.11 | pak:HMPREF0675_5342 or pad:TIIST44_05370 or pav:TIA2EST22_00440 | -
1,6-Diphosphofructose aldolase | 1,6-di-O-phosphonato-beta-D-fructofuranose <=> Glycerone-phosphate + Glyceraldehyde3-phosphate | cytosol | 4.1.2.13 | pad:TIIST44_02895 or pad:TIIST44_02835 | -
Triosephosphate Isomerase | Glyceraldehyde3-phosphate <=> Glycerone-phosphate | cytosol | 5.3.1.1 | salr:FQU85_08820 or pac:PPA0818 | -
3-phosphoglyceraldehyde dehydrogenase | NAD + Phosphate + Glyceraldehyde3-phosphate <=> NADH + H+ + 1,3-Bisphospho-D-glycerate | cytosol | 1.2.1.12, 1.2.1.59 | pac:PPA0816 | -
3-PGK | ATP + 3-Phosphoglycerate <=> 1,3-Bisphospho-D-glycerate + ADP | cytosol | 2.7.2.3 | pad:TIIST44_10390 | -
Protein-N(pai)-phosphohistidine:sugar N(pai)-phosphotransferase | Protein N-pros-phosphohistidine + ALPHA-D-GLUCOSE <=> Protein histidine + 6-O-phosphonato-alpha-D-glucopyranose | cytosol | 2.7.1.69 | pad:TIIST44_11085 or pad:TIIST44_06165 or pad:TIIST44_06160 | -
Protein-N(pai)-phosphohistidine:sugar N(pai)-phosphotransferase | Salicin + Protein N-pros-phosphohistidine <=> Salicin-6P + Protein histidine | cytosol | 2.7.1.69 | pad:TIIST44_11085 or pad:TIIST44_06160 | -
Protein-N(pai)-phosphohistidine:sugar N(pai)-phosphotransferase | Ursin + Protein N-pros-phosphohistidine <=> Arbutin-6P + Protein histidine | cytosol | 2.7.1.69 | pad:TIIST44_11085 or pad:TIIST44_06160 | -
2-Phospho-D-glycerate 2,3-phosphomutase | 3-Phosphoglycerate <=> 2-Phospho-D-glycerate | cytosol | 5.4.2.1, 5.4.2.11, 5.4.2.12 | pad:TIIST44_10425 or cacn:RN83_02565 or eic:NT01EI_0625 or noz:DMB37_07705 or pad:TIIST44_06535 | -
14-3-2-protein | 2-Phospho-D-glycerate <=> H2O + Phosphoenolpyruvate | cytosol | 4.2.1.11 | pad:TIIST44_07490 or arx:ARZXY2_4352 | -
ATP:pyruvate 2-O-phosphotransferase | ADP + Phosphoenolpyruvate + H+ <=> ATP + Pyruvate | cytosol | 2.7.1.40 | pad:TIIST44_10595 | -
pyruvate synthase | 2 Oxidizedferredoxin + CoA + Pyruvate <=> 2 Reducedferredoxin + CO2 + Acetyl-CoA + H+ | cytosol | 1.2.7.-, 1.2.7.1 | pad:TIIST44_05460 or pad:TIIST44_02315 or pad:TIIST44_02310 | -
DIHYDLIPACETRANS-RXN | Acetyl-CoA + Dihydrolipoamide <=> CoA + S-Acetyldihydrolipoamide | cytosol | 2.3.1.12 | cacn:RN83_10670 | -
2-(alpha-Hydroxyethyl)thiamine diphosphate:lipoamide | Lipoamide + 2-Hydroxyethyl-ThPP <=> TPP + S-Acetyldihydrolipoamide | cytosol | 1.2.4.1 | cacn:RN83_05305 or pad:TIIST44_03160 or pad:TIIST44_03155 | -
pyruvate dehydrogenase E1 component alpha subunit | Pyruvate + TPP + H+ => 2-Hydroxyethyl-ThPP + CO2 | cytosol | 1.2.4.1, 2.2.1.6, 4.1.1.1 | cacn:RN83_05305 or prl:BCB70_03490 or pad:TIIST44_03160 or pad:TIIST44_03155 | -
(S)-Lactate:NAD+ oxidoreductase | L-Lactate + NAD <=> NADH + Pyruvate + H+ | cytosol | 1.1.1.27 | pad:TIIST44_02555 or pacn:TIA1EST1_04360 or cacn:RN83_00470 | -
Enzyme N6-(Dihydrolipoyl)Lysine:Nad+ Oxidoreductase; Dihydrolipoyl Dehydrogenase | Dihydrolipoamide-E + NAD <=> Enzyme N6-(lipoyl)lysine + NADH + H+ | cytosol | 1.8.1.4 | pac:PPA1227 or dru:Desru_3401 or lbl:LBL_1389 | -
Phosphoglucomutase | Glucose-1-phosphate <=> D-glucose-6-phosphate | cytosol | 5.4.2.2, 5.4.2.5 | glo:Glov_1605 or pad:TIIST44_09115 or salx:SALLE_v1c03860 | -
ALCOHOL-DEHYDROG-RXN | Ethanol + NAD <=> NADH + H+ + Acetaldehyde | cytosol | 1.1.1.1, 1.1.1.71 | cma:Cmaq_1719 or msg:MSMEI_6651 or reh:H16_B1699 or bul:BW21_1944 or wei:EQG49_11970 | -
Aldehyde Dehydrogenase, Putative (Aldh) | H2O + NAD + Acetaldehyde <=> NADH + Acetate + 2 H+ | cytosol | 1.2.1.3, 1.2.1.5 | sld:T261_0279 | -
Acetyl-Coa Synthetase | ATP + CoA + Acetate => PPi + AMP + Acetyl-CoA + H+ | cytosol | 6.2.1.1 | spse:SULPSESMR1_01007 or paw:PAZ_c09470 or ahw:NCTC11636_00887 or msv:Mesil_1587 | -

Genes: pad:TIIST44_04930, pad:TIIST44_08915, pad:TIIST44_09555, pad:TIIST44_03390, cacn:RN83_10560, ace:Acel_0467, pad:TIIST44_10595, pad:TIIST44_05460, pad:TIIST44_02315, pad:TIIST44_02310, cacn:RN83_05305, prl:BCB70_03490, pad:TIIST44_03160, pad:TIIST44_03155, dda:Dd703_0065, myl:C3E77_01360, thep:DYI95_002285, pad:TIIST44_10835, lim:L103DPR2_00083, pad:TIIST44_10425, cacn:RN83_02565, eic:NT01EI_0625, noz:DMB37_07705, pad:TIIST44_06535, pad:TIIST44_02555, pacn:TIA1EST1_04360, cacn:RN83_00470, salr:FQU85_08820, pac:PPA0818, pad:TIIST44_11085, pad:TIIST44_06165, pad:TIIST44_06160, pac:PPA1227, dru:Desru_3401, lbl:LBL_1389, pak:HMPREF0675_5342, pad:TIIST44_05370, pav:TIA2EST22_00440, glo:Glov_1605, pad:TIIST44_09115, salx:SALLE_v1c03860, spse:SULPSESMR1_01007, paw:PAZ_c09470, ahw:NCTC11636_00887, msv:Mesil_1587, pad:TIIST44_02895, pad:TIIST44_02835, pad:TIIST44_10390, pad:TIIST44_07490, arx:ARZXY2_4352, cacn:RN83_10670, cma:Cmaq_1719, msg:MSMEI_6651, reh:H16_B1699, bul:BW21_1944, wei:EQG49_11970, sld:T261_0279, pac:PPA0816

Subsystem: Glycolysis / Gluconeogenesis